# Cardiolipin Biosynthesis CL(14:1(9Z)/14:1(9Z)/14:1(11Z)/24:0) (PW010533)

Organism: Saccharomyces cerevisiae S288C
Source: YMDB

## Reactions of these enzymes among the pathway's metabolites
1. PA(14:1(9Z)/14:1(9Z)) + Hydrogen Ion + Cytidine triphosphate => Pyrophosphate + CDP-DG(14:1(9Z)/14:1(9Z)); enzyme: Phosphatidate cytidylyltransferase (CDS1), Phosphatidate cytidylyltransferase, mitochondrial (TAM41)
2. CDP-DG(14:1(9Z)/14:1(9Z)) + Glycerol 3-phosphate => PGP(16:0/16:0) + Hydrogen Ion + Cytidine monophosphate; enzyme: CDP-diacylglycerol--glycerol-3-phosphate 3-phosphatidyltransferase (PGS1)
3. PGP(16:0/16:0) + water => phosphate + PG(16:0/16:0); enzyme: Phosphatidylglycerophosphatase GEP4, mitochondrial (GEP4)
4. PG(16:0/16:0) + CDP-DG(14:1(11Z)/24:0) => Cytidine monophosphate + Hydrogen Ion + CL(14:1(9Z)/14:1(9Z)/14:1(11Z)/24:0); enzyme: Cardiolipin synthase (CRD1)
5. CL(14:1(9Z)/14:1(9Z)/14:1(11Z)/24:0) => 1-MLCL(0:0/16:0/16:0/16:0); enzyme: Cld1p (N1P9W4)
6. 2-MLCL(16:0/16:0/16:0/0:0) => CL(14:1(9Z)/14:1(9Z)/14:1(11Z)/24:0); enzyme: Taz1p (N1NWI7)

## Proteins
Probable 1-acyl-sn-glycerol-3-phosphate acyltransferase (SLC1, YDL052C, P33333); Glycerol-3-phosphate O-acyltransferase 1 (GPT1, YBL011W, P32784); Glycerol-3-phosphate O-acyltransferase 2 (GPT2, YKR067W, P36148); Lysophospholipid acyltransferase (ALE1, YOR175C, Q08548); CDP-diacylglycerol--glycerol-3-phosphate 3-phosphatidyltransferase (PGS1, YCL004W, P25578); Phosphatidate cytidylyltransferase (CDS1, YBR029C, P38221); Cardiolipin synthase (CRD1, YDL142C, Q07560); Lipase 5 (TGL5, YOR081C, Q12043); Lipase 4 (TGL4, YKR089C, P36165); Phosphatidylglycerophosphatase GEP4, mitochondrial (GEP4, YHR100C, P38812); Taz1p (N1NWI7); Cld1p (N1P9W4); Mitochondrial distribution and morphology protein 35 (MDM35, YKL053C-A, O60200); Mitochondrial distribution and morphology protein 10 (MDM10, YAL010C, P18409); Maintenance of mitochondrial morphology protein 1 (MMM1, YLL006W, P41800); Mitochondrial distribution and morphology protein 34 (MDM34, YGL219C, P53083); Phosphatidate cytidylyltransferase, mitochondrial (TAM41, YGR046W, P53230); Protein UPS1, mitochondrial (UPS1, YLR193C, Q05776); Lysophosphatidic acid:oleoyl-CoA acyltransferase 1 (LOA1, YPR139C, Q06508); Mitochondrial distribution and morphology protein 12 (MDM12, YOL009C, Q92328)

## Metabolites
Coenzyme A; Glycerol 3-phosphate; Pyrophosphate; LPA(16:0/0:0); Cytidine triphosphate; Palmityl-CoA; Dihydroxyacetone phosphate; Cytidine monophosphate; NADPH; NADP; hexadec-2-enoyl-CoA; palmitoyl-CoA; hydron; water; phosphate; PA(16:0/16:1(9Z)); CL(14:1(9Z)/14:1(9Z)/14:1(11Z)/24:0); 1-MLCL(0:0/16:0/16:0/16:0); 2-MLCL(16:0/16:0/16:0/0:0); CDP-DG(14:1(11Z)/24:0); CDP-DG(14:1(9Z)/14:1(9Z)); PA(14:1(9Z)/14:1(9Z)); PGP(16:0/16:0); PG(16:0/16:0); Glycerone phosphate